One subsystem of PC (cumbof/muODE), a genome-scale metabolic model of an organism or community that the file does not name: 4 reactions and 3 genes.

1. pyruvate:NAD+ 2-oxidoreductase (CoA-acetylating), EC 1.2.1.104
   Pyruvate + NAD + CoA => CO2 + NADH + Acetyl-CoA  (cytosol)
   KEGG R00209; MetaNetX MNXR102425

2. acetyl-CoA:phosphate acetyltransferase, EC 2.3.1.8
   Phosphate + Acetyl-CoA <=> CoA + Acetylphosphate  (cytosol)
   Genes: CP102288_1_2644
   KEGG R00230; MetaNetX MNXR103319

3. ATP:acetate phosphotransferase, EC 2.7.2.1
   ATP + Acetate <=> ADP + Acetylphosphate  (cytosol)
   Genes: CP102288_1_236 or CP102288_1_2645
   KEGG R00315; MetaNetX MNXR95269

4. ATP:propanoate phosphotransferase, EC 2.7.2.15, 2.7.2.1
   ATP + Propionate <=> ADP + Propionyl phosphate  (cytosol)
   Genes: CP102288_1_236 or CP102288_1_2645
   KEGG R01353; MetaNetX MNXR106946

Subsystem: pyruvate fermentation to acetate II